AGORA2 Klebsiella pneumoniae subsp rhinoscleris ATCC 13884: Others
Organism: Klebsiella pneumoniae subsp rhinoscleris ATCC 13884
6 reactions and 10 genes.
Reactions are grouped by the subsystem they have in other AGORA2 strains.

1. 2,3-dihydroxybenzoate adenylate synthase (DHBS), EC 2.7.7.58
   2,3-Dihydroxybenzoate + ATP + H+ -> (2,3-Dihydroxybenzoyl)adenylate + Diphosphate  (cytoplasm)
   Genes: WP_002888347.1

2. Malonate decarboxylase (MALDC), EC 4.1.1.89
   Malonate + H+ -> Acetate + CO2  (cytoplasm)
   Genes: BN1223_RS23150 and unknown gene and BN1223_RS23155 and BN1223_RS23160 and unknown genes and BN1223_RS23170

3. NADPH protein-disulfide oxidoreductase (PRODTHLOX)
   NADP+ + Protein dithiol <-> H+ + NADPH + Protein disulfide  (cytoplasm)
   Genes: BN1223_RS12345

4. Trimetaphosphate hydrolase (TMPH)
   H2O + Trimetaphosphate <-> H+ + triphosphate(5-)  (cytoplasm)
   Genes: WP_002922593.1

5. triphosphoribosyl-dephospho-CoA synthase (TPRDPCOAS)
   ATP + Dephospho-CoA + H+ <-> Adenine + 2-(5-triphosphoribosyl)-3-dephospho-CoA  (cytoplasm)
   Genes: BN1223_RS21430 or WP_002913827.1

6. Peptide-methionine thioredoxin-disulfide S-oxidoreductase (TRDOXOX)
   H2O + Peptide-L-methionine + Oxidized thioredoxin <-> Peptide-L-methionine (R)-S-oxide + Reduced thioredoxin  (cytoplasm)
   Genes: BN1223_RS04675

Genes: WP_002888347.1, BN1223_RS23150, BN1223_RS23155, BN1223_RS23160, BN1223_RS23170, BN1223_RS12345, WP_002922593.1, BN1223_RS21430, WP_002913827.1, BN1223_RS04675